One subsystem of Azorhizobium_SEED_model (AzizBenA/iABA974_SoF1_GEM), a genome-scale metabolic model of an organism or community that the file does not name: 8 reactions and 11 genes.
The model file names no subsystems; reactions are grouped by the subsystem or pathway that their identifiers have in BiGG, VMH, KEGG or MetaCyc, so a group may be only a fragment of its pathway.

- Phosphate + Oxaloacetate + H+ <-> H2O + CO2 + Phosphoenolpyruvate in the cytosol_0. phosphate oxaloacetate carboxy lyase adding phosphatephosphoenolpyruvate forming (EC 4.1.1.31), encoded by fig|6666666.1103130.peg.799 or fig|6666666.1103130.peg.1687.
- ATP + Phosphate + Pyruvate <-> PPi + AMP + Phosphoenolpyruvate + 2 H+ in the cytosol_0. ATP pyruvate phosphate phosphotransferase (EC 2.7.9.1), encoded by fig|6666666.1103130.peg.4176.
- H2O + NAD + L-Lactaldehyde <-> NADH + 2 H+ + L-Lactate in the cytosol_0. (S)-lactaldehyde:NAD+ oxidoreductase (EC 1.2.1.-, 1.2.1.21, 1.2.1.22), encoded by fig|6666666.1103130.peg.3341.
- 2 Cytochrome c3+ + L-Lactate <-> Pyruvate + 2 H+ + 2 Cytochrome c2+ in the cytosol_0. (S)-Lactate:ferricytochrome-c 2-oxidoreductase (EC 1.1.2.3), encoded by fig|6666666.1103130.peg.1483.
- H2O + (R)-S-Lactoylglutathione -> GSH + H+ + D-Lactate in the cytosol_0. S Lactoylglutathione hydrolase (EC 3.1.2.6), encoded by fig|6666666.1103130.peg.329.
- (R)-S-Lactoylglutathione <-> GSH + 2-Oxopropanal in the cytosol_0. S Lactoylglutathione methylglyoxal lyase isomerizing (EC 4.4.1.5), encoded by fig|6666666.1103130.peg.3499 or fig|6666666.1103130.peg.85 or fig|6666666.1103130.peg.2528.
- H2O + Acetyl-CoA + Glyoxalate -> CoA + H+ + L-Malate in the cytosol_0. acetyl CoA glyoxylate C acetyltransferase thioester hydrolysing carboxymethyl forming (EC 2.3.3.9, 4.1.3.2), encoded by fig|6666666.1103130.peg.845.
- NADP + L-Malate -> NADPH + CO2 + Pyruvate in the cytosol_0. (S)-Malate:NADP+ oxidoreductase(oxaloacetate-decarboxylating) (EC 1.1.1.40), encoded by fig|6666666.1103130.peg.1909.

Subsystem: Pyruvate metabolism